Reactions with no subsystem in Rhizobium meliloti (strain 1021) (part 6 of 6)
Subsystem of Path2Models BMID000000141718, a genome-scale metabolic model of Rhizobium meliloti (strain 1021). It holds 866 reactions and 725 genes.

reaction | equation | compartment | EC | gene rule | PMID
MNXR63856_i | sn-glycerol 1-phosphate(2-) + a diacylglycerol prolipoprotein ⇌ a prolipoprotein + sn-glycerol 3-phosphate(2-) | intracellular | - | MetaCyc_GJF6_2398_MONOMER | -
MNXR61799_i | a prolipoprotein + H2O ⇌ a cleaved lipoprotein signal peptide + lipoprotein | intracellular | 3.4.23.36 | MetaCyc_GJF6_402_MONOMER | -
MNXR22505_i | L-canavanine + fumarate(2-) ⇌ canavaninosuccinate | intracellular | 4.3.2.1 | MetaCyc_GJF6_4110_MONOMER or MetaCyc_GJF6_2712_MONOMER | -
MNXR61892_i | H2O + alpha-lactose ⇌ beta-D-glucose + beta-D-galactose | intracellular | 3.2.1.108, 3.2.1.23 | MetaCyc_GJF6_3436_MONOMER or MetaCyc_GJF6_4524_MONOMER | -
MNXR19762_i | beta-D-glucose + a debranched limit dextrin ⇌ a limit dextrin with short branches + H2O | intracellular | 3.2.1.33 | - | -
MNXR63669_i | limit dextrin ⇌ a limit dextrin with short branches | intracellular | 2.4.1.25 | - | -
MNXR59713_i: 3-Ketolactose galactohydrolase | H2O + 3'-ketolactose ⇌ beta-D-glucose + 3-keto-beta-D-galactose | intracellular | 3.2.1.23 | MetaCyc_GJF6_3436_MONOMER or MetaCyc_GJF6_4524_MONOMER | -
MNXR63103_i | H2O + linustatin ⇌ beta-D-glucose + linamarin | intracellular | 3.2.1.21 | MetaCyc_GJF6_2960_MONOMER | -
MNXR63102_i | H2O + (R)-4-hydroxymandelonitrile beta-D-glucoside ⇌ beta-D-glucose + hydrogen cyanide + 4-hydroxybenzaldehyde | intracellular | 3.2.1.21 | MetaCyc_GJF6_2960_MONOMER | -
MNXR10073_i: cellobiose glucohydrolase | 2 beta-D-glucose ⇌ beta-cellobiose + H2O | intracellular | 3.2.1.108, 3.2.1.21, 3.2.1.74 | MetaCyc_GJF6_2960_MONOMER | -
MNXR49061_i | beta-D-glucose + a non glucosylated glucose acceptor ⇌ beta-D-glucoside + H2O | intracellular | 3.2.1.21 | MetaCyc_GJF6_2960_MONOMER | -
MNXR23025_i | H2O + cis-beta-D-glucosyl-2-hydroxycinnamate ⇌ beta-D-glucose + cis-2-coumarate | intracellular | 3.2.1.21 | MetaCyc_GJF6_2960_MONOMER | -
MNXR63104_i | H2O + neolinustatin ⇌ beta-D-glucose + lotaustralin | intracellular | 3.2.1.21 | MetaCyc_GJF6_2960_MONOMER | -
MNXR22116_i | H2O + XXLG xyloglucan oligosaccharide ⇌ beta-D-galactose + XXXG xyloglucan oligosaccharide | intracellular | 3.2.1.23 | MetaCyc_GJF6_3436_MONOMER or MetaCyc_GJF6_4524_MONOMER | -
MNXR61701_i | H2O + a beta-D-galactoside ⇌ beta-D-galactose + a non galactosylated galactose acceptor | intracellular | 3.2.1.23 | MetaCyc_GJF6_3436_MONOMER or MetaCyc_GJF6_4524_MONOMER | -
MNXR22118_i | 2 H2O + XLLG xyloglucan oligosaccharide ⇌ 2 beta-D-galactose + XXXG xyloglucan oligosaccharide | intracellular | 3.2.1.23 | MetaCyc_GJF6_3436_MONOMER or MetaCyc_GJF6_4524_MONOMER | -
MNXR22117_i | H2O + XLXG xyloglucan oligosaccharide ⇌ beta-D-galactose + XXXG xyloglucan oligosaccharide | intracellular | 3.2.1.23 | MetaCyc_GJF6_3436_MONOMER or MetaCyc_GJF6_4524_MONOMER | -
MNXR22800_i | 2 a biotinylated [BCCP monomer] ⇌ a biotinylated [BCCP dimer] | intracellular | - | - | -
MNXR37417_i | H(+) + ADP + beta-D-fructofuranose 6-phosphate(2-) ⇌ keto-D-fructose + ATP | intracellular | 2.7.1.4 | MetaCyc_GJF6_494_MONOMER | -
MNXR37313_i | beta-D-glucose 1-phosphate(2-) ⇌ alpha-D-glucose 1-phosphate(2-) | intracellular | - | - | -
MNXR37629_i | a long-linear glucan + phosphate ⇌ a long-linear glucan + alpha-D-glucose 1-phosphate(2-) | intracellular | 2.4.1.1 | MetaCyc_GJF6_2912_MONOMER | -
MNXR37560_i | a linear malto-oligosaccharide + phosphate ⇌ a linear malto-oligosaccharide + alpha-D-glucose 1-phosphate(2-) | intracellular | 2.4.1.1 | MetaCyc_GJF6_2912_MONOMER | -
MNXR37839_i | alpha-D-glucose 1-phosphate(2-) ⇌ a debranched limit dextrin + phosphate | intracellular | 2.4.1.1 | MetaCyc_GJF6_2912_MONOMER | -
MNXR63884_i | H2O + limit dextrin ⇌ alpha-maltotetraose + a debranched limit dextrin | intracellular | 3.2.1.33 | MetaCyc_GJF6_2917_MONOMER | -
MNXR39737_i | alpha-maltotriose + alpha-D-glucose 1-phosphate(2-) ⇌ alpha-maltotetraose + phosphate | intracellular | 2.4.1.1 | MetaCyc_GJF6_2912_MONOMER | -
MNXR59286_i: 1,4-alpha-D-Glucan:orthophosphate alpha-D-glucosyltransferase | linear maltodextrin + phosphate ⇌ linear maltodextrin + alpha-D-glucose 1-phosphate(2-) | intracellular | 2.4.1.1 | MetaCyc_GJF6_2912_MONOMER | -
MNXR61837_i | linear maltodextrin ⇌ a maltooligosyl-trehalose | intracellular | 5.4.99.15 | MetaCyc_GJF6_4919_MONOMER | -
MNXR8344_i: 3'-phosphoadenylyl-sulfate:choline sulfotransferase | H(+) + choline sulfate + adenosine 3',5'-bisphosphate ⇌ 3'-phosphoadenosine-5'-phosphosulfate + choline | intracellular | 2.8.2.6 | SM_b21249 | -
MNXR1156_i: Choline sulfate sulfohydrolase | H(+) + sulfate + choline ⇌ choline sulfate + H2O | intracellular | 3.1.6.6 | MetaCyc_GJF6_972_MONOMER | -
MNXR10696_i: 3'-Phosphoadenylyl-sulfate:benzenamine N-sulfotransferase | H(+) + adenosine 3',5'-bisphosphate + benzenamine sulfate(1-) ⇌ 3'-phosphoadenosine-5'-phosphosulfate + aniline | intracellular | 2.8.2.3 | SM_b21249 | -
MNXR23192_i | H(+) + HSO(3)(-) ⇌ HSO(3)(-) | intracellular | - | - | -
MNXR24313_i | a polycistronic tRNA precursor ⇌ a tRNA precursor with a 5' extension and a short 3' extension + a polycistronic tRNA precursor | intracellular | 3.1.26.12 | MetaCyc_GJF6_1201_MONOMER or MetaCyc_GJF6_1358_MONOMER or MetaCyc_GJF6_2256_MONOMER | -
MNXR24306_i | a polycistronic tRNA precursor ⇌ a polycistronic tRNA precursor + a tRNA precursor with a 5' extension and a long 3' trailer | intracellular | 3.1.26.12 | MetaCyc_GJF6_1201_MONOMER or MetaCyc_GJF6_1358_MONOMER or MetaCyc_GJF6_2256_MONOMER | -
MNXR61854_i | pyruvate + N-acetyl-alpha-D-mannosamine ⇌ N-acetylneuraminate | intracellular | 4.1.3.3 | MetaCyc_GJF6_3723_MONOMER | -
MNXR30608_i: citrate hydroxymutase | isocitrate(3-) ⇌ citrate | intracellular | 4.2.1.3 | SMc03846 | -
MNXR6217_i: 3-isopropylmalate dehydratase | (2S)-2-isopropylmalate(2-) ⇌ (2R,3S)-3-isopropylmalate(2-) | intracellular | 4.2.1.33 | SMc03823 or SMc03795 or MetaCyc_GJF6_3266_MONOMER or MetaCyc_GJF6_3296_MONOMER | -
MNXR24494_i | a (R)-3-hydroxyarachidoyl-[acp] ⇌ a trans-eicos-2-enoyl-[acp] + H2O | intracellular | 2.3.1.- | - | -
MNXR19809_i | a (1->5)-α-L-arabinan oligosaccharide ⇌ an L-arabinan + H2O | intracellular | 3.2.1.99 | - | -
MNXR21945_i | H2O + (9Z,15Z)-12,13-epoxy-octadeca-9,15-dienoate ⇌ (9Z,15Z)-12,13-dihydroxyoctadeca-9,15-dienoate | intracellular | - | MetaCyc_GJF6_3642_MONOMER or MetaCyc_GJF6_3646_MONOMER or MetaCyc_GJF6_3647_MONOMER | -
MNXR21943_i | H2O + (9Z,12Z)-15,16-epoxyoctadeca-9,12-dienoate ⇌ (9Z,12Z)-15,16-dihydroxyoctadeca-9,12-dienoate | intracellular | - | MetaCyc_GJF6_3642_MONOMER or MetaCyc_GJF6_3646_MONOMER or MetaCyc_GJF6_3647_MONOMER | -
MNXR21944_i | (12Z,15Z)-9,10-epoxyoctadeca-12,15-dienoate + H2O ⇌ (12Z,15Z)-9,10-dihydroxyoctadeca-12,15-dienoate | intracellular | - | MetaCyc_GJF6_3642_MONOMER or MetaCyc_GJF6_3646_MONOMER or MetaCyc_GJF6_3647_MONOMER | -
MNXR63447_i | H(+) + trimethylamine + a [Co(I) trimethylamine-specific corrinoid protein] ⇌ a [methyl-Co(III) trimethylamine-specific corrinoid protein] + dimethylaminium | intracellular | 2.1.1.250 | MetaCyc_GJF6_2025_MONOMER | -
MNXR7023_i: Nomega,Nomega'-dimethyl-L-arginine dimethylamidohydrolase | H2O + N(omega),N(omega)-dimethyl-L-arginine ⇌ L-citrulline zwitterion + dimethylaminium | intracellular | 3.5.3.18 | MetaCyc_GJF6_4243_MONOMER | -
MNXR24139_i | an AP(apurinic or apyrimidinic) site created by glycosylic bond cleavage ⇌ a damaged DNA (purine or pyrimidine) | intracellular | 3.2.2.23 | MetaCyc_GJF6_376_MONOMER | -
MNXR21142_i | H2O + acryloyl-CoA(4-) ⇌ H(+) + CoA + acrylate | intracellular | - | MetaCyc_GJF6_4283_MONOMER | -
MNXR21143_i | 2 H2O + acryloyl-CoA(4-) ⇌ H(+) + CoA + 3-hydroxypropanoate | intracellular | - | MetaCyc_GJF6_377_MONOMER | -
MNXR11325_i | H(+) + GMP(3-) + adenosylcobalamin 5'-phosphate ⇌ adenosylcobinamide-GDP + alpha-ribazole 5'-phosphate(2-) | intracellular | 2.7.8.26 | MetaCyc_GJF6_1933_MONOMER | -
MNXR24324_i | AMP + RNase II substrate with no poly-A tail ⇌ RNase II poly-A substrate mRNA | intracellular | 3.1.13.1 | MetaCyc_GJF6_1201_MONOMER or MetaCyc_GJF6_1329_MONOMER or MetaCyc_GJF6_2256_MONOMER or MetaCyc_GJF6_2703_MONOMER | -
MNXR24228_i | GlcNAc-1,6-anhMurNAc-L-Ala-γ-D-Glu-DAP-D-Ala + H2O ⇌ N-acetyl-β-D-glucosamine(anhydrous)-N-acetylmuramate + L-alanyl-gamma-D-glutamyl-meso-diaminopimelate-D-alanine | intracellular | 3.5.1.28 | MetaCyc_GJF6_1359_MONOMER | -
MNXR63890_i | N-acetyl-beta-D-glucosamine + 1,6-anhydro-N-acetyl-beta-muramate ⇌ N-acetyl-β-D-glucosamine(anhydrous)-N-acetylmuramate + H2O | intracellular | 3.2.1.52 | MetaCyc_GJF6_4261_MONOMER | -
MNXR726_i: ATP:1,6-anhydro-N-acetylmuramate 6-phosphotransferase | H2O + 1,6-anhydro-N-acetyl-beta-muramate + ATP ⇌ H(+) + N-acetyl-beta-muramate 6-phosphate + ADP | intracellular | 2.7.1.170 | MetaCyc_GJF6_1786_MONOMER | -
MNXR9199_i | a pseudouridine2605 in 23S rRNA ⇌ a 23S rRNA uridine2605 | intracellular | 5.4.99.22 | MetaCyc_GJF6_3459_MONOMER | -
MNXR61727_i | H2O + a (1→4)-β-D-xylan ⇌ xylotetraose | intracellular | 3.2.1.8 | - | -
MNXR61705_i | H2O + xylotetraose ⇌ beta-D-xylose | intracellular | 3.2.1.37 | MetaCyc_GJF6_1965_MONOMER | -
RXN-14006 | S-methyl-5-thio-D-ribulose 1-phosphate(2-) ⇌ 1-methylthio-xylulose 5-phosphate: C6H11O7PS | intracellular | - | - | -
MNXR37040_i: beta-Lactamhydrolase | beta-lactam + H2O ⇌ a substituted β-amino acid | intracellular | 3.5.2.6 | MetaCyc_GJF6_6072_MONOMER or MetaCyc_GJF6_6073_MONOMER or MetaCyc_GJF6_4473_MONOMER or MetaCyc_GJF6_1003_MONOMER or MetaCyc_GJF6_2595_MONOMER | -
MNXR24138_i | a DNA containing a apyrimidinic site ⇌ a damaged DNA pyrimidine | intracellular | 4.2.99.18 | MetaCyc_GJF6_174_MONOMER | -
MNXR20028_i | a 3'-terminal unsaturated sugar + a 5'-phosphopolynucleotide ⇌ a DNA containing abasic site | intracellular | 4.2.99.18 | MetaCyc_GJF6_174_MONOMER | -
MNXR2316_i | (6R)-5,10-methenyltetrahydrofolate + ADP + phosphate ⇌ (6S)-5-formyltetrahydrofolate(2-) + ATP | intracellular | 6.3.3.2 | - | -
MNXR38070_i | H2O + 3-β-hydroxyandrost-5-en-17-one 3-sulfate ⇌ 3 H(+) + dehydroepiandrosterone + sulfate | intracellular | 3.1.6.2 | MetaCyc_GJF6_5519_MONOMER or MetaCyc_GJF6_5934_MONOMER | -
MNXR10991_i | H(+) + N-carbamoylglycine ⇌ hydantoin + H2O | intracellular | 3.5.2.2 | MetaCyc_GJF6_2510_MONOMER | -
MNXR21182_i | 4 H2O + 2 a peptidoglycan dimer (mycobacteria) ⇌ H(+) + a peptidoglycan with D,D cross-links (mycobacteria) + 4 D-alanine zwitterion + ω, mono-trans,octa-cis-decaprenyl diphosphate | intracellular | - | - | -
MNXR21372_i | H(+) + ω, mono-trans,octa-cis-decaprenyl diphosphate + a peptidoglycan dimer (mycobacteria) ⇌ 2 N-acetylglucosamine--N-acetylmuramyl-(pentapeptide) pyrophosphoryl-decaprenol | intracellular | 2.4.1.- | - | -
MNXR62270_i | H(+) + N-acetylglucosamine--N-acetylmuramyl-(pentapeptide) pyrophosphoryl-decaprenol + UDP ⇌ N-acetylmuramoyl-pentapeptide-diphospho-decaprenol + UDP-N-acetyl-alpha-D-glucosamine(2-) | intracellular | 2.4.1.227 | MetaCyc_GJF6_2229_MONOMER | -
MNXR62269_i | UDP-N-acetylmuramoyl-L-alanyl-D-glutamyl-6-carboxy-L-lysyl-D-alanyl-D-alanine + trans,octacis-decaprenyl phosphate ⇌ N-acetylmuramoyl-pentapeptide-diphospho-decaprenol + UMP(2-) | intracellular | 2.7.8.- | MetaCyc_GJF6_2232_MONOMER | -
MNXR37391_i | ditrans,octacis-undecaprenyl phosphate + UDP-N-acetylmuramoyl-L-alanyl-γ-D-glutamyl-L-lysyl-D-alanine ⇌ N-acetylmuramoyl-L-alanyl-γ-D-glutamyl-L-lysyl- D-alanyl-diphosphoundecaprenol + UMP(2-) | intracellular | 2.7.8.13 | MetaCyc_GJF6_2232_MONOMER | -
MNXR62354_i | H(+) + N-acetylmuramoyl-L-alanyl-D-glutamyl-L-lysyl-D-alanine-diphosphoundecaprenyl-N-acetylglucosamine + UDP ⇌ N-acetylmuramoyl-L-alanyl-γ-D-glutamyl-L-lysyl- D-alanyl-diphosphoundecaprenol + UDP-N-acetyl-alpha-D-glucosamine(2-) | intracellular | 2.4.1.227 | MetaCyc_GJF6_2229_MONOMER | -
MNXR36198_i | UDP-N-acetylmuramoyl-L-alanyl-gamma-D-glutamyl-L-lysyl-D-alanyl-D-alanine(3-) + ditrans,octacis-undecaprenyl phosphate ⇌ undecaprenyldiphosphonato-N-acetylmuramoyl-L-alanyl-D-gamma-glutamyl-L-lysyl-D-alanyl-D-alanine + UMP(2-) | intracellular | 2.7.8.13 | MetaCyc_GJF6_2232_MONOMER | -
RXN-14025 | UMP(2-) + H2O ⇌ uridine + phosphate | intracellular | - | - | -
MNXR21181_i | 4 H2O + 2 a peptidoglycan dimer (mycobacteria) ⇌ H(+) + a peptidoglycan with L,D cross-links (mycobacteria) + 4 D-alanine zwitterion + ω, mono-trans,octa-cis-decaprenyl diphosphate | intracellular | - | - | -
MNXR62278_i | H(+) + a peptidoglycan with D,D cross-link (S. aureus) + 4 D-alanine zwitterion + Undecaprenyl diphosphate ⇌ 2 a peptidoglycan dimer (S. aureus) + 3 H2O | intracellular | 3.4.16.4 | MetaCyc_GJF6_1641_MONOMER | -
MNXR19851_i | D-alanine zwitterion + a N-acetylglucosamine--N-acetylmuramyl-(tetrapeptide) pyrophosphoryl-undecaprenol ⇌ a lipid II + H2O | intracellular | 3.4.16.4 | MetaCyc_GJF6_1641_MONOMER | -
MNXR62358_i | H(+) + a peptidoglycan with D,D cross-link (E. faecium) + 4 D-alanine zwitterion + Undecaprenyl diphosphate ⇌ 2 a peptidoglycan dimer (E. faeciums) + 3 H2O | intracellular | 3.4.16.4 | MetaCyc_GJF6_1641_MONOMER | -
MNXR62348_i | a peptidoglycan dimer (meso-diaminopimelate containing) + 2 H2O ⇌ a peptidoglycan with D,D cross-links (meso-diaminopimelate containing) + 2 D-alanine zwitterion + Undecaprenyl diphosphate | intracellular | 3.4.16.4 | MetaCyc_GJF6_1641_MONOMER | -
MNXR61525_i | undecaprenyldiphosphonato-N-acetyl-(N-acetylglucosaminyl)muramoyl-L-alanyl-gamma-D-glutamyl-L-lysyl-D-alanyl-D-alanine + peptidoglycan ⇌ peptidoglycan + Undecaprenyl diphosphate | intracellular | 2.4.1.129 | - | -
MNXR63920_i | H(+) + a peptidoglycan dimer (meso-diaminopimelate containing) + Undecaprenyl diphosphate ⇌ 2 N-acetylmuramoyl-L-alanyl-D-glutamyl-meso-2,6-diaminopimelyl-D-alanyl-D-alanine-diphosphoundecaprenyl-N-acetylglucosamine | intracellular | 2.4.1.129 | MetaCyc_GJF6_3357_MONOMER | -
MNXR62606_i | H2O + Asn-tRNA(Asn) ⇌ 2 H(+) + L-asparagine zwitterion + tRNA(Asn) | intracellular | 3.1.1.29 | MetaCyc_GJF6_2410_MONOMER | -
MNXR61873_i | H2O + N-substituted aminoacyl-tRNA ⇌ an N-substituted amino acid + polynucleotide | intracellular | 3.1.1.29 | MetaCyc_GJF6_2410_MONOMER | -
MNXR63853_i | polynucleotide ⇌ tRNA containing 5,6-dihydrouridine | intracellular | - | MetaCyc_GJF6_1953_MONOMER | -
MNXR59540_i: L-Leucyl-tRNA:protein leucyltransferase | Leu-tRNA(Leu) + protein polypeptide chain ⇌ L-leucyl-protein + polynucleotide | intracellular | 2.3.2.6 | MetaCyc_GJF6_1348_MONOMER | -
MNXR20567_i | H(+) + N-acetyl-D-glucosamine 6-phosphate + ADP ⇌ N-acetyl-beta-D-glucosamine + ATP | intracellular | 2.7.1.59 | MetaCyc_GJF6_206_MONOMER | -
MNXR20571_i | an N-acyl-D-mannosamine ⇌ an N-acyl-D-glucosamine | intracellular | 5.1.3.8 | MetaCyc_GJF6_5032_MONOMER | -
MNXR61477_i | H2O + an (S)-2-haloacid ⇌ (R)-2-hydroxyacid + halide | intracellular | 3.8.1.10, 3.8.1.2 | MetaCyc_GJF6_6023_MONOMER | -
MNXR56429_i | H(+) + serine zwitterion + phosphate ⇌ H(+) + O-phosphonatooxyserine(2-) + H2O | intracellular | 3.1.3.3 | MetaCyc_GJF6_2170_MONOMER | -
MNXR11688_i | H2O + 3-cyanopyridine ⇌ nicotinamide | intracellular | 4.2.1.84 | MetaCyc_GJF6_2157_MONOMER or MetaCyc_GJF6_2158_MONOMER | -
RXN-13908 | 10-formyltetrahydrofolate-4a-carbinolamine: C20H21N7O8 ⇌ q-10-formyldihydrofolate: C20H19N7O7 + H2O | intracellular | - | MetaCyc_GJF6_3308_MONOMER | -
MNXR35772_i: Aliphatic amide hydro-lyase | H2O + a nitrile ⇌ fatty amide | intracellular | 4.2.1.84 | MetaCyc_GJF6_2157_MONOMER or MetaCyc_GJF6_2158_MONOMER | -
MNXR63919_i | 3-trans,5-cis-tetradecadienoyl-CoA ⇌ 2-trans,5-cis-tetradecadienoyl-CoA | intracellular | - | - | -
MNXR24269_i | H2O + 2-trans,5-cis-tetradecadienoyl-CoA ⇌ 3-hydroxy-5-cis-tetradecenoyl-CoA | intracellular | - | MetaCyc_GJF6_4987_MONOMER or MetaCyc_GJF6_1272_MONOMER | -
MNXR49145_i | [heparan-sulfate]-β-D-glucuronate ⇌ [heparan-sulfate]-α-L-iduronate | intracellular | 5.1.3.17 | MetaCyc_GJF6_1108_MONOMER | -
MNXR8269_i: ATP:erythritol 4-phosphotransferase | H(+) + D-erythritol 4-phosphate(2-) + ADP ⇌ ATP + erythritol | intracellular | 2.7.1.27 | MetaCyc_GJF6_2289_MONOMER | -
MNXR62102_i | ATP + cob(I)yrinate a,c-diamide ⇌ adenosylcob(III)yrinate a,c-diamide + triphosphate(4-) | intracellular | 2.5.1.17 | MetaCyc_GJF6_2005_MONOMER | -
MNXR587_i: N-(6-aminohexanoyl)-6-aminohexanoate amidohydrolase | H2O + N-(6-aminohexanoyl)-6-aminohexanoic acid zwitterion ⇌ 2 6-aminohexanoic acid zwitterion | intracellular | 3.5.1.46 | MetaCyc_GJF6_4523_MONOMER | -
MNXR61714_i | H2O + a (1->5)-α-L-arabinan oligosaccharide ⇌ beta-L-arabinofuranose | intracellular | 3.2.1.55 | MetaCyc_GJF6_4479_MONOMER | -
MNXR22554_i | H(+) + urea + L-canaline ⇌ L-canavanine + H2O | intracellular | 3.5.3.1 | MetaCyc_GJF6_3078_MONOMER or MetaCyc_GJF6_5948_MONOMER | -
MNXR24217_i | a peptidoglycan polymer ⇌ a peptidoglycan polymer with GlcNAc end + a peptidoglycan polymer with 1,6-anhydromuropeptide end | intracellular | 3.2.1.- | MetaCyc_GJF6_9_MONOMER | -
MNXR24206_i | an insertion sequence element IS30 ⇌ an insertion sequence IS30 with integrated transposon | intracellular | 2.7.7.- | MetaCyc_GJF6_5202_MONOMER or MetaCyc_GJF6_5344_MONOMER or MetaCyc_GJF6_5388_MONOMER or MetaCyc_GJF6_5886_MONOMER or MetaCyc_GJF6_5887_MONOMER or MetaCyc_GJF6_5902_MONOMER or MetaCyc_GJF6_5903_MONOMER or MetaCyc_GJF6_6037_MONOMER or MetaCyc_GJF6_6183_MONOMER or MetaCyc_GJF6_3841_MONOMER or MetaCyc_GJF6_4004_MONOMER or MetaCyc_GJF6_4635_MONOMER or MetaCyc_GJF6_15_MONOMER or MetaCyc_GJF6_32_MONOMER or MetaCyc_GJF6_142_MONOMER or MetaCyc_GJF6_153_MONOMER or MetaCyc_GJF6_170_MONOMER or MetaCyc_GJF6_274_MONOMER or MetaCyc_GJF6_616_MONOMER or MetaCyc_GJF6_617_MONOMER or MetaCyc_GJF6_718_MONOMER or MetaCyc_GJF6_1182_MONOMER or MetaCyc_GJF6_1501_MONOMER or MetaCyc_GJF6_1588_MONOMER or MetaCyc_GJF6_1755_MONOMER or MetaCyc_GJF6_1968_MONOMER or MetaCyc_GJF6_2072_MONOMER or MetaCyc_GJF6_2188_MONOMER or MetaCyc_GJF6_2202_MONOMER or MetaCyc_GJF6_2278_MONOMER or MetaCyc_GJF6_2436_MONOMER or MetaCyc_GJF6_2448_MONOMER or MetaCyc_GJF6_2464_MONOMER or MetaCyc_GJF6_2549_MONOMER or MetaCyc_GJF6_2550_MONOMER or MetaCyc_GJF6_2662_MONOMER or MetaCyc_GJF6_2716_MONOMER or MetaCyc_GJF6_2833_MONOMER or MetaCyc_GJF6_3054_MONOMER or MetaCyc_GJF6_3180_MONOMER or MetaCyc_GJF6_3190_MONOMER or MetaCyc_GJF6_3193_MONOMER or MetaCyc_GJF6_3212_MONOMER or MetaCyc_GJF6_3214_MONOMER or MetaCyc_GJF6_3225_MONOMER or MetaCyc_GJF6_3226_MONOMER or MetaCyc_GJF6_3231_MONOMER or MetaCyc_GJF6_3360_MONOMER or MetaCyc_GJF6_3366_MONOMER or MetaCyc_GJF6_3371_MONOMER or MetaCyc_GJF6_3372_MONOMER | -
MNXR9339_i | H2O + adenosylcobalamin 5'-phosphate ⇌ adenosylcobalamin + phosphate | intracellular | 3.1.3.73 | - | -
MNXR2850_i | D-galacturonate ⇌ D-tagaturonate | intracellular | 5.3.1.12 | MetaCyc_GJF6_4363_MONOMER | -
MNXR24190_i | a 3' half-tRNA molecule with a hydroxyl on its 5' end ⇌ a ligated tRNA | intracellular | 6.5.1.- | MetaCyc_GJF6_3309_MONOMER | -
MNXR59120_i: Phosphoprotein phosphohydrolase | H2O + a phosphoprotein ⇌ protein polypeptide chain + phosphate | intracellular | 3.1.3.16 | MetaCyc_GJF6_4313_MONOMER | -
MNXR61880_i | protein polypeptide chain + Arg-tRNA(Arg) ⇌ tRNA(Arg) + a [protein]-L-arginine | intracellular | 2.3.2.8 | MetaCyc_GJF6_1228_MONOMER | -
MNXR63918_i | H2O + 3-trans,5-cis-tetradecadienoyl-CoA ⇌ H(+) + CoA + 3-trans,5-cis-tetradecadienoate | intracellular | 3.1.2.- | MetaCyc_GJF6_3277_MONOMER | -
MNXR55552_i | H(+) + guanosine 3',5'-bis(diphosphate) + AMP ⇌ ATP + GDP(2-) | intracellular | 2.7.6.5 | MetaCyc_GJF6_1090_MONOMER | -
MNXR63988_i | H2O + dGDP + an oxidized NrdH glutaredoxin-like protein ⇌ GDP(2-) + a reduced NrdH glutaredoxin-like protein | intracellular | 1.17.4.- | - | -
MNXR62119_i | CDP + an oxidized NrdH glutaredoxin-like protein ⇌ H2O + dCDP + a reduced NrdH glutaredoxin-like protein | intracellular | 1.17.4.- | - | -
MNXR63986_i | UDP + a reduced NrdH glutaredoxin-like protein ⇌ H2O + dUDP + an oxidized NrdH glutaredoxin-like protein | intracellular | 1.17.4.- | - | -
MNXR63987_i | H2O + dADP + an oxidized NrdH glutaredoxin-like protein ⇌ ADP + a reduced NrdH glutaredoxin-like protein | intracellular | 1.17.4.- | - | -
MNXR61898_i | GDP(2-) + a 1,4-β-D-glucan ⇌ cellulose + GDP-D-glucose | intracellular | 2.4.1.29 | MetaCyc_GJF6_3811_MONOMER or MetaCyc_GJF6_3876_MONOMER | -
MNXR49662_i | cellodextrin ⇌ cellulose + H2O | intracellular | 3.2.1.4 | MetaCyc_GJF6_3878_MONOMER | -
MNXR61899_i | cellulose + UDP ⇌ cellulose + UDP-D-glucose(2-) | intracellular | 2.4.1.12 | MetaCyc_GJF6_3811_MONOMER or MetaCyc_GJF6_3876_MONOMER | -
MNXR24194_i | a DNA segment ⇌ a DNA segment in reverse orientation | intracellular | 5.99.1.- | MetaCyc_GJF6_5429_MONOMER or MetaCyc_GJF6_5891_MONOMER or MetaCyc_GJF6_5892_MONOMER or MetaCyc_GJF6_5893_MONOMER or MetaCyc_GJF6_6184_MONOMER or MetaCyc_GJF6_6185_MONOMER or MetaCyc_GJF6_6186_MONOMER or MetaCyc_GJF6_1847_MONOMER or MetaCyc_GJF6_3178_MONOMER or MetaCyc_GJF6_3206_MONOMER or MetaCyc_GJF6_3207_MONOMER | -
MNXR62778_i | H(+) + H2O + N-methylmyosmine ⇌ H(+) + pseudooxynicotine | intracellular | - | - | -
MNXR62226_i | glycolaldehyde + 2-amino-6-(hydroxymethyl)-7,8-dihydropteridin-4-ol ⇌ 7,8-dihydromonapterin | intracellular | 4.1.2.25 | MetaCyc_GJF6_1858_MONOMER | -
MNXR19561_i | H(+) + ADP + a protein-L-tyrosine phosphate ⇌ ATP + a [protein]-L-tyrosine | intracellular | 2.7.10.1, 2.7.10.2 | MetaCyc_GJF6_4519_MONOMER | -
MNXR15580_i: (S)-4-Hydroxymandelate racemase | (S)-4-hydroxymandelate ⇌ (R)-4-hydroxymandelate | intracellular | 5.1.2.2 | MetaCyc_GJF6_4123_MONOMER | -
MNXR61953_i | H(+) + D-galactonate ⇌ D-glucono-1,4-lactone + H2O | intracellular | 3.1.1.25 | - | -
MNXR20792_i | (S)-4,5-dihydroxypentane-2,3-dione ⇌ (2S,4S)-2-methyl-2,4-dihydroxydihydrofuran-3-one | intracellular | - | - | -
MNXR20794_i | H2O + (2S,4S)-2-methyl-2,4-dihydroxydihydrofuran-3-one ⇌ (2S,4S)-2-methyl-2,3,3,4-tetrahydroxytetrahydrofuran | intracellular | - | - | -
MNXR8129_i: Spermidine:putrescine 4-aminobutyltransferase (propane-1,3-diamine-forming) | putrescine + spermidine(3+) ⇌ sym-homospermidinium(3+) + propane-1,3-diamine | intracellular | 2.5.1.44, 2.5.1.45 | MetaCyc_GJF6_2867_MONOMER | -
MNXR62124_i | (S)-4,5-dihydroxypentane-2,3-dione ⇌ (2R,4S)-2-methyl-2,4-dihydroxydihydrofuran-3-one | intracellular | - | - | -
MNXR62125_i | H2O + (2R,4S)-2-methyl-2,4-dihydroxydihydrofuran-3-one ⇌ (2R,4S)-2-methyltetrahydrofuran-2,3,3,4-tetrol | intracellular | - | - | -
MNXR63002_i | 2-Hydroxy-2,4-pentadienoate ⇌ (3Z)-2-oxopent-3-enoate | intracellular | - | - | -
MNXR5721_i | H(+) + L-xylulose 5-phosphate(2-) + ADP ⇌ L-xylulose + ATP | intracellular | 2.7.1.53 | MetaCyc_GJF6_3915_MONOMER | -
MNXR8758_i: R07408 | 1-pyrroline + H2O ⇌ 4-ammoniobutanal | intracellular | 1.4.3.10, 1.5.99.6, 2.6.1.82 | - | -
MNXR5372_i | H(+) + D-xylulose 5-phosphate(2-) + ADP ⇌ ATP + D-xylulose | intracellular | 2.7.1.17 | MetaCyc_GJF6_2964_MONOMER | -
MNXR32942_i | aldehydo-D-xylose ⇌ D-xylulose | intracellular | 5.3.1.5 | MetaCyc_GJF6_2963_MONOMER | -
MNXR62032_i | (S)-methylmalonyl-CoA ⇌ (R)-methylmalonyl-CoA | intracellular | 5.1.99.1 | MetaCyc_GJF6_1312_MONOMER | -
MNXR33149_i: 2-Deoxy-D-glucose 6-phosphate phosphohydrolase | H2O + 2-deoxy-D-glucose 6-phosphate ⇌ phosphate + 2-deoxy-D-glucose | intracellular | 3.1.3.68 | MetaCyc_GJF6_4314_MONOMER | -
MNXR22398_i | 2,3-diketogulonate ⇌ 2-carboxy-L-xylonolactone | intracellular | - | - | -
MNXR22399_i | H2O + 2-carboxy-L-xylonolactone ⇌ H(+) + 2-carboxy-L-threo-pentonate | intracellular | - | - | -
MNXR22400_i | cyclic- 3,4-O-oxalyl-L-threonate ⇌ cyclic-2,3-O-oxalyl-L-threonate | intracellular | - | - | -
MNXR24014_i: D-5-monosubstituted-hydantoin racemase | a D-5-monosubstituted hydantoin ⇌ an L-5-monosubstituted hydantoin | intracellular | 5.1.99.5 | MetaCyc_GJF6_5914_MONOMER or MetaCyc_GJF6_2127_MONOMER or MetaCyc_GJF6_2659_MONOMER | -
MNXR62415_i | H2O + an N-acetyl-D-galactosalaminyl-[glycoprotein] ⇌ Polysaccharide + N-acetyl-beta-D-galactosamine | intracellular | 3.2.1.52 | MetaCyc_GJF6_4261_MONOMER | -
MNXR63743_i | L-5-benzyl-hydantoin ⇌ D-5-benzyl-hydantoin | intracellular | - | MetaCyc_GJF6_5914_MONOMER or MetaCyc_GJF6_2127_MONOMER or MetaCyc_GJF6_2659_MONOMER | -
MNXR62645_i | H2O + beta-D-GlcpNAc-(1->4)-beta-D-GlcpNAc-(1->4)-beta-D-GlcpNAc ⇌ N-acetyl-D-glucosamine + N,N'-diacetylchitobiose | intracellular | 3.2.1.52 | MetaCyc_GJF6_4261_MONOMER | -
MNXR24216_i | 3-methyladenine + a DNA containing a purinic site ⇌ a DNA with alkylated adenine + H2O | intracellular | 3.2.2.20 | MetaCyc_GJF6_801_MONOMER | -
MNXR300_i: D-arabinose-5-phosphate aldose-ketose-isomerase | D-arabinose 5-phosphate ⇌ D-ribulose 5-phosphate(2-) | intracellular | 5.3.1.13 | MetaCyc_GJF6_3986_MONOMER or MetaCyc_GJF6_4010_MONOMER | -
MNXR49336_i | peptidylproline (ω = 180) ⇌ peptidylproline (ω = 0) | intracellular | 5.2.1.8 | MetaCyc_GJF6_1619_MONOMER or MetaCyc_GJF6_1620_MONOMER or MetaCyc_GJF6_1700_MONOMER | -
MNXR20037_i | a cis-Δ3-decenoyl-[acp] ⇌ a trans-Δ2-decenoyl-[acp] | intracellular | 5.3.3.14 | - | -
MNXR19906_i | cleaved repressor LexA ⇌ repressor LexA | intracellular | 3.4.21.88 | MetaCyc_GJF6_1648_MONOMER | -
MNXR63873_i | single-stranded DNA ⇌ a short RNA Segment | intracellular | 2.7.7.- | MetaCyc_GJF6_2373_MONOMER | -
MNXR63871_i | ADP + single-stranded DNA + phosphate ⇌ a supercoiled duplex DNA + ATP | intracellular | - | MetaCyc_GJF6_34_MONOMER or MetaCyc_GJF6_515_MONOMER or MetaCyc_GJF6_1156_MONOMER or MetaCyc_GJF6_1694_MONOMER or MetaCyc_GJF6_2354_MONOMER or MetaCyc_GJF6_2372_MONOMER | -
MNXR20822_i | a (R)-3-hydroxycerotoyl-[acp] ⇌ a trans-hexacos-2-enoyl-[acp] + H2O | intracellular | 2.3.1.- | - | -
MNXR61838_i | ATP + double-stranded DNA ⇌ a negatively supercoiled DNA + ADP + phosphate | intracellular | 5.99.1.3 | MetaCyc_GJF6_12_MONOMER or MetaCyc_GJF6_1596_MONOMER | -
MNXR20040_i | a negatively supercoiled DNA ⇌ a relaxed DNA | intracellular | 5.99.1.2 | MetaCyc_GJF6_1225_MONOMER or MetaCyc_GJF6_1468_MONOMER or MetaCyc_GJF6_4708_MONOMER or MetaCyc_GJF6_1330_MONOMER | -
RXN-14026 | CMP + H2O ⇌ cytidine + phosphate | intracellular | - | - | -
MNXR5448_i | H(+) + ADP + L-ribulose 5-phosphate(2-) ⇌ ATP + L-ribulose | intracellular | 2.7.1.16 | - | -
MNXR5440_i | L-ribulose ⇌ L-arabinopyranose | intracellular | 5.3.1.4 | MetaCyc_GJF6_4682_MONOMER | -
MNXR19655_i | DNA combined with exogenous DNA to form a recombinational junction ⇌ resolution of recombinational junction formation of two intact strands | intracellular | 3.1.22.4 | MetaCyc_GJF6_2815_MONOMER or MetaCyc_GJF6_2817_MONOMER | -
MNXR48354_i | a tRNA pseudouridine38-40 ⇌ a tRNA uridine38-40 | intracellular | 5.4.99.12 | MetaCyc_GJF6_432_MONOMER | -
MNXR24544_i | a (R)-3-hydroxylignoceroyl-[acp] ⇌ a trans-tetracos-2-enoyl-[acp] + H2O | intracellular | 2.3.1.- | - | -
BIOMASS_REACTION | glycine + L-tyrosine zwitterion + L-aspartate(1-) + L-lysinium(1+) + L-threonine zwitterion + L-isoleucine zwitterion + L-leucine zwitterion + L-valine zwitterion + L-argininium(1+) + L-asparagine zwitterion + glutamate(1-) + L-glutamine zwitterion + L-proline + L-histidine zwitterion + L-alanine zwitterion + L-serine + L-cysteine zwitterion + L-methionine zwitterion + L-phenylalanine + L-tryptophan zwitterion + AMP + GMP(3-) + CMP + UMP(2-) + dAMP + dGMP(2-) + dCMP(2-) + dTMP + glycogen + ATP → ADP + phosphate + biomass | biomass | - | - | -
MNXR20651_i | ATP + long chain polyphosphate ⇌ long chain polyphosphate + ADP | intracellular | 2.7.4.1 | MetaCyc_GJF6_1213_MONOMER | -
MNXR19827_i | polypeptide ⇌ 2 polypeptide | intracellular | 3.4.11.-, 3.4.11.2, 3.4.21.- | MetaCyc_GJF6_1049_MONOMER | -
MNXR20019_i | a pectate ⇌ a pectate + a pectate oligosaccharide with 4-(4-deoxy-α-D-galact-4-enuronosyl)-D-galacturonate end | intracellular | 4.2.2.2 | MetaCyc_GJF6_4179_MONOMER | -